A KEGG organism pathway
Organism: Wolbachia endosymbiont of Zygogramma bicolorata (Prokaryotes > Bacteria > Alphaproteobacteria > Wolbachia)
Derived from the reference map by orthology, which does not show that the pathway is active here.
Only part of this genome's gene assignments is listed here.

Reactions
  N-Acetyl-L-glutamate => N-Acetyl-L-glutamate 5-phosphate. ATP + N-Acetyl-L-glutamate <=> ADP + N-Acetyl-L-glutamate 5-phosphate (R02649, EC 2.7.2.8). Catalysed by acetylglutamate kinase: argB (WKH12_06315).
  L-Glutamine => Carbamoyl phosphate. 2 ATP + L-Glutamine + HCO3- + H2O <=> 2 ADP + Orthophosphate + L-Glutamate + Carbamoyl phosphate (R00575, EC 6.3.5.5). Catalysed by carbamoyl-phosphate synthase large subunit: carB (WKH12_03815); carbamoyl-phosphate synthase small subunit: carA (WKH12_06415).
  L-Glutamine => Ammonia. L-Glutamine + H2O <=> L-Glutamate + Ammonia (R00256, EC 6.3.5.5). Catalysed by carbamoyl-phosphate synthase large subunit: carB; carbamoyl-phosphate synthase small subunit: carA.

The pathway described above: Arginine biosynthesis - Wolbachia endosymbiont of Zygogramma bicolorata
KEGG pathway wenz00220
Class: Metabolism > Amino acid metabolism
